NAD metabolism in Escherichia coli O104 H4 str 11 03943
Subsystem of AGORA2 Escherichia coli O104 H4 str 11 03943, a genome-scale metabolic model of Escherichia coli O104 H4 str 11 03943, version 2.01. It holds 20 reactions and 27 genes.

1. L-aspartate oxidase, EC 1.4.3.16
   L-aspartate + Water + O2 => Hydrogen peroxide + Ammonium + Oxaloacetate  (cytosol)
   Genes: BAE63_RS27040 or WP_001094498.1

2. L-aspartate oxidase, EC 1.4.3.16
   L-aspartate + Fumarate => proton + Iminoaspartate + Succinate  (cytosol)

3. quinolinate synthase, EC 4.1.99.-
   Dihydroxyacetone phosphate + Iminoaspartate => 2 Water + hydrogenphosphate + quinolinate(2-)  (cytosol)
   Genes: 1240777.3.3743.peg

4. Nicotinate-Nucleotide Diphosphorylase (Carboxylating), EC 2.4.2.19
   2 proton + 5-Phospho-alpha-D-ribose 1-diphosphate + quinolinate(2-) => Carbon dioxide + Nicotinate D-ribonucleotide + Diphosphate  (cytosol)
   Genes: 1240777.3.2699.peg

5. Nicotinate-Nucleotide Adenylyltransferase, EC 2.7.7.1, 2.7.7.18
   ATP + proton + Nicotinate D-ribonucleotide => Deamino-NAD+ + Diphosphate  (cytosol)
   Genes: 1240777.3.3644.peg

6. NAD synthase (nh3), EC 6.3.1.5, 6.3.5.1
   ATP + Deamino-NAD+ + Ammonium => AMP + proton + Nicotinamide adenine dinucleotide + Diphosphate  (cytosol)
   Genes: 1240777.3.4412.peg

7. NAD Synthase (Glutamine-Hydrolysing), EC 6.3.5.1
   ATP + Deamino-NAD+ + L-glutamine + Water => AMP + L-glutamate + proton + Nicotinamide adenine dinucleotide + Diphosphate  (cytosol)
   Genes: WP_000970109.1

8. Nicotinate-nucleotide dimethylbenzimidazole phosphoribosyltransferase, EC 2.4.2.21
   5,6-Dimethylbenzimidazole + Nicotinate D-ribonucleotide => N1-(5-Phospho-alpha-D-ribosyl)-5,6-dimethylbenzimidazole + proton + Nicotinate  (cytosol)
   Genes: WP_001193802.1 or BAE63_RS23870

9. NAPRTase, EC 2.4.2.11
   proton + Nicotinate + 5-Phospho-alpha-D-ribose 1-diphosphate => Nicotinate D-ribonucleotide + Diphosphate  (cytosol)
   Genes: BAE63_RS19925 or WP_001297200.1

10. Nicotinate D-Ribonucleotide Phosphohydrolase, EC 3.1.3.-, 3.1.3.5
   Water + Nicotinate D-ribonucleotide => Nicotinate D-ribonucleoside + hydrogenphosphate  (cytosol)
   Genes: BAE63_RS17370

11. nucleotide phosphatase, EC 2.4.2.1
   proton + Nicotinate + alpha-D-Ribose 1-phosphate <=> Nicotinate D-ribonucleoside + hydrogenphosphate  (cytosol)
   Genes: BAE63_RS12795 or (WP_000224877.1 or WP_000084573.1)

12. L-aspartate oxidase, EC 1.4.3.16
   L-aspartate + O2 => Hydrogen peroxide + proton + Iminoaspartate  (cytosol)
   Genes: 1240777.3.5381.peg

13. NAD Kinase, EC 2.7.1.23
   ATP + Nicotinamide adenine dinucleotide => ADP + proton + Nicotinamide adenine dinucleotide phosphate  (cytosol)
   Genes: BAE63_RS27250

14. NAD kinase (dTTP), EC 2.7.1.23
   dTTP + Nicotinamide adenine dinucleotide => dTDP + proton + Nicotinamide adenine dinucleotide phosphate  (cytosol)
   Genes: BAE63_RS27250

15. NADP phosphatase, EC 3.1.3.-, 3.1.3.1, 3.1.3.2
   Water + Nicotinamide adenine dinucleotide phosphate => Nicotinamide adenine dinucleotide + hydrogenphosphate  (cytosol)
   Genes: WP_001299673.1

16. nicotinamide-nucleotide adenylyltransferase, EC 2.7.7.1, 2.7.7.18
   ATP + proton + NMN => Nicotinamide adenine dinucleotide + Diphosphate  (cytosol)
   Genes: BAE63_RS12825 or BAE63_RS18075

17. NMN phosphatase, EC 3.1.3.2
   ADP + proton + NMN => ATP + N-Ribosylnicotinamide  (cytosol)
   Genes: BAE63_RS12825 or BAE63_RS13015

18. Purine-Nucleoside Phosphorylase, EC 2.4.2.-, 2.4.2.1
   hydrogenphosphate + N-Ribosylnicotinamide <=> proton + Nicotinamide + alpha-D-Ribose 1-phosphate  (cytosol)
   Genes: BAE63_RS12795 or (WP_000224877.1 or WP_000084573.1)

19. nicotinamidase, EC 3.5.1.19
   Water + Nicotinamide => Nicotinate + Ammonium  (cytosol)
   Genes: BAE63_RS22275

20. NAD(P) transhydrogenase (B-specific), EC 1.6.1.1
   Nicotinamide adenine dinucleotide + Nicotinamide adenine dinucleotide phosphate - reduced <=> Nicotinamide adenine dinucleotide - reduced + Nicotinamide adenine dinucleotide phosphate  (cytosol)
   Genes: (WP_001120810.1 or BAE63_RS08905) or BAE63_RS15055 or (WP_000014036.1 or BAE63_RS15050)